One subsystem of NaL1_transposed_filled_constrained (YahyaFarooqi/AntiGEM), a genome-scale metabolic model of Bacillus subtilis subsp. subtilis str. 168: 12 reactions and 13 genes.
The model file names no subsystems; reactions are grouped by the subsystem or pathway that their identifiers have in BiGG, VMH, KEGG or MetaCyc, so a group may be only a fragment of its pathway.

- D-Erythrose 4-phosphate + H2O + Phosphoenolpyruvate -> 2-Dehydro-3-deoxy-D-arabino-heptonate 7-phosphate + Phosphate in the cytosol. 3-deoxy-D-arabino-heptulosonate 7-phosphate synthetase (EC 2.5.1.54), encoded by aroX [BSU29750]. Rhea 14718, 14719; KEGG R01826; MetaNetX MNXR97218.
- 2-Dehydro-3-deoxy-D-arabino-heptonate 7-phosphate -> 3-Dehydroquinate + Phosphate in the cytosol. 3-dehydroquinate synthase (EC 4.2.3.4), encoded by aroB [BSU22700]. Rhea 21968, 21970; KEGG R03083; MetaNetX MNXR97447.
- 3-Dehydroquinate -> 3-Dehydroshikimate + H2O in the cytosol. 3-dehydroquinate dehydratase, irreversible (EC 4.2.1.10), encoded by aroC [BSU23080]. Rhea 21099, 21097; KEGG R03084; MetaNetX MNXR97449.
- 3-Dehydroshikimate + H+ + NADPH -> NADP+ + Shikimate in the cytosol. Shikimate dehydrogenase (EC 1.1.1.25, 1.1.1.282), encoded by aroE [BSU25660]. Rhea 17739, 17738; KEGG R02413; MetaNetX MNXR104378.
- ATP + Shikimate -> ADP + H+ + Shikimate 5-phosphate in the cytosol. Shikimate kinase (EC 2.7.1.71), encoded by aroK [BSU03150]. Rhea 13121, 13122; KEGG R02412; MetaNetX MNXR104379.
- Phosphoenolpyruvate + Shikimate 5-phosphate -> 5-O-(1-Carboxyvinyl)-3-phosphoshikimate + Phosphate in the cytosol. 3-phosphoshikimate 1-carboxyvinyltransferase (EC 2.5.1.19), encoded by aroA [BSU22600]. Rhea 21259, 21257; KEGG R03460; MetaNetX MNXR103226.
- 5-O-(1-Carboxyvinyl)-3-phosphoshikimate -> Chorismate + Phosphate in the cytosol. Chorismate synthase (EC 4.2.3.5), encoded by aroF [BSU22710]. Rhea 21020, 21023; KEGG R01714; MetaNetX MNXR96709.
- Chorismate -> Prephenate in the cytosol. Chorismate mutase (EC 5.4.99.5), encoded by aroH [BSU22690] or thrR [BSU27910] or aroX [BSU29750]. Rhea 13897, 13899; KEGG R01715; MetaNetX MNXR96708.
- NAD+ + Prephenate -> 3-(4-Hydroxyphenyl)pyruvate + CO2 + NADH in the cytosol. Prephenate dehydrogenase (EC 1.3.1.12), encoded by tyrA [BSU22610]. Rhea 13872, 13870; KEGG R01728; MetaNetX MNXR103121.
- 3-(4-Hydroxyphenyl)pyruvate + L-Glutamate -> 2-Oxoglutarate + L-Tyrosine in the cytosol. Tyrosine transaminase (EC 2.6.1.57, 2.6.1.5, 2.6.1.9, 2.6.1.1), encoded by hisC [BSU22620] or hisH [BSU34890]. Rhea 15094, 15096; KEGG R00734; MetaNetX MNXR105000.
- H+ + Prephenate -> CO2 + H2O + Phenylpyruvate in the cytosol. Prephenate dehydratase (EC 4.2.1.91, 4.2.1.51), encoded by pheA [BSU27900]. Rhea 21648, 21649; KEGG R01373; MetaNetX MNXR126086.
- L-Glutamate + Phenylpyruvate -> 2-Oxoglutarate + L-Phenylalanine in the cytosol. Phenylalanine transaminase (EC 2.6.1.57, 2.6.1.5, 2.6.1.9, 2.6.1.1), encoded by hisC [BSU22620] or hisH [BSU34890]. Rhea 25153, 25155; KEGG R00694; MetaNetX MNXR126234.

Subsystem: Tyrosine, Tryptophan, and Phenylalanine Metabolism